One subsystem of Path2Models BMID000000142339, a genome-scale metabolic model of Mycobacterium canettii CIPT 140070017: 24 reactions and 14 genes.
The model assigns no subsystems; reactions are grouped by the KEGG pathway of their KEGG reaction, so a group may be only a fragment of its pathway. Arrows are two-way because the pipeline did not curate directions.

- H2O + citraconate(2-) ⇌ D-erythro-3-methylmalate(2-) in the intracellular. R03898 (EC 4.2.1.35), encoded by BN45_51402 or BN45_51403. KEGG R03898.
- NADH(2-) + CO(2) + 2-oxobutanoate ⇌ D-erythro-3-methylmalate(2-) + NAD(+) in the intracellular. (2R,3S)-3-methylmalate:NAD+ oxidoreductase (EC 1.1.1.85, 1.1.1.n5), encoded by BN45_51415. KEGG R00994.
- H(+) + NADH(2-) + (2S)-2-isopropyl-3-oxosuccinate(2-) ⇌ NAD(+) + (2R,3S)-3-isopropylmalate(2-) in the intracellular. 3-Isopropylmalate:NAD+ oxidoreductase (EC 1.1.1.85), encoded by BN45_51415. KEGG R04426.
- (2R,3S)-3-isopropylmalate(2-) ⇌ 2-isopropylmaleate(2-) + H2O in the intracellular. 3-Isopropylmalate hydro-lyase (EC 4.2.1.33), encoded by BN45_51402 or BN45_51403. KEGG R04001.
- (2S)-2-isopropylmalate(2-) ⇌ 2-isopropylmaleate(2-) + H2O in the intracellular. 2-Isopropylmalate hydro-lyase (EC 4.2.1.33), encoded by BN45_51402 or BN45_51403. KEGG R03968.
- H(+) + NADH(2-) + NH4(+) + 4-methyl-2-oxopentanoate ⇌ L-leucine zwitterion + H2O + NAD(+) in the intracellular. L-leucine:NAD+ oxidoreductase (deaminating) (EC 1.4.1.9), encoded by BN45_50536. KEGG R01088.
- 4-methyl-2-oxopentanoate + L-glutamate ⇌ L-leucine zwitterion + 2-oxoglutarate in the intracellular. L-Leucine:2-oxoglutarate aminotransferase (EC 2.6.1.42, 2.6.1.6, 2.6.1.67), encoded by BN45_50536. KEGG R01090.
- 3-methyl-2-oxobutanoate + L-glutamate ⇌ L-valine zwitterion + 2-oxoglutarate in the intracellular. L-Valine:2-oxoglutarate aminotransferase (EC 2.6.1.42, 2.6.1.6), encoded by BN45_50536 or BN45_10371. KEGG R01214.
- 2-oxoglutarate + L-isoleucine zwitterion ⇌ (S)-3-methyl-2-oxovalerate + L-glutamate in the intracellular. L-Isoleucine:2-oxoglutarate aminotransferase (EC 2.6.1.42, 2.6.1.67), encoded by BN45_50536. KEGG R02199.
- H2O + (S)-3-methyl-2-oxovalerate ⇌ (2R,3R)-2,3-dihydroxy-3-methylpentanoate in the intracellular. (R)-2,3-Dihydroxy-3-methylpentanoate hydro-lyase (EC 4.2.1.9), encoded by BN45_10210. KEGG R05070.
- H(+) + (R)-3-hydroxy-3-methyl-2-oxopentanoate + NADPH ⇌ (2R,3R)-2,3-dihydroxy-3-methylpentanoate + NADP(+) in the intracellular. (R)-2,3-Dihydroxy-3-methylpentanoate:NADP+ oxidoreductase (isomerizing) (EC 1.1.1.86), encoded by BN45_51424. KEGG R05068.
- H(+) + 3-hydroxy-3-methyl-2-oxobutanoate + NADPH ⇌ NADP(+) + 2,3-dihydroxy-3-methylbutanoate in the intracellular. (R)-2,3-Dihydroxy-3-methylbutanoate:NADP+ oxidoreductase (isomerizing) (EC 1.1.1.86), encoded by BN45_51424. KEGG R04440.
- 2,3-dihydroxy-3-methylbutanoate ⇌ H2O + 3-methyl-2-oxobutanoate in the intracellular. 2,3-Dihydroxy-3-methylbutanoate hydro-lyase (EC 4.2.1.9), encoded by BN45_10210. KEGG R01209, R04441.
- H2O + acetyl-CoA(4-) + 3-methyl-2-oxobutanoate ⇌ H(+) + CoA + (2S)-2-isopropylmalate(2-) in the intracellular. acetyl-CoA:3-methyl-2-oxobutanoate C-acetyltransferase (thioester-hydrolysing, carboxymethyl-forming) (EC 2.3.3.13, 4.1.3.12), encoded by BN45_110069. KEGG R01213.
- 3-methyl-2-oxobutanoate + L-alanine zwitterion ⇌ L-valine zwitterion + pyruvate in the intracellular. L-Valine:pyruvate aminotransferase (EC 2.6.1.66), encoded by BN45_10371 or BN45_50536. KEGG R01215.
- H(+) + 2-oxobutanoate + pyruvate ⇌ (S)-2-hydroxy-2-ethyl-3-oxobutanoate + CO(2) in the intracellular. pyruvate:2-oxobutanoate acetaldehydetransferase (decarboxylating) (EC 2.2.1.6, 4.1.3.18), encoded by BN45_50083 or BN45_51425 or BN45_51426 or BN45_70128 or BN45_90004. KEGG R08648.
- (S)-2-hydroxy-2-ethyl-3-oxobutanoate ⇌ (R)-3-hydroxy-3-methyl-2-oxopentanoate in the intracellular. (S)-2-Aceto-2-hydroxybutanoate:NADP+ oxidoreductase (isomerizing) (EC 1.1.1.86, 5.4.99.3), encoded by BN45_51424. KEGG R05069.
- H(+) + 2 pyruvate ⇌ CO(2) + 2-acetyllactate in the intracellular. pyruvate:pyruvate acetaldehydetransferase (decarboxylating) (EC 2.2.1.6, 4.1.3.18), encoded by BN45_50083 or BN45_51425 or BN45_51426 or BN45_70128 or BN45_90004. KEGG R00006, R00226.
- 3-hydroxy-3-methyl-2-oxobutanoate ⇌ 2-acetyllactate in the intracellular. 2-Acetolactate methylmutase (EC 1.1.1.86, 5.4.99.3), encoded by BN45_51424. KEGG R03052, R05071.
- H(+) + (2S)-2-isopropyl-3-oxosuccinate(2-) ⇌ CO(2) + 4-methyl-2-oxopentanoate in the intracellular. R01652 (EC 1.1.1.85), encoded by BN45_51415. KEGG R01652.
- H(+) + NADH(2-) + NH4(+) + 3-methyl-2-oxobutanoate ⇌ L-valine zwitterion + H2O + NAD(+) in the intracellular. L-Valine:NAD+ oxidoreductase(deaminating) (EC 1.4.1.23, 1.4.1.9), encoded by BN45_10371 or BN45_50536. KEGG R01434.
- H2O + L-isoleucine zwitterion + NAD(+) ⇌ H(+) + NADH(2-) + NH4(+) + (S)-3-methyl-2-oxovalerate in the intracellular. L-Isoleucine:NAD+ oxidoreductase(deaminating) (EC 1.4.1.9), encoded by BN45_50536. KEGG R02196.
- NH4(+) + 2-oxobutanoate ⇌ L-threonine zwitterion in the intracellular. L-threonine ammonia-lyase (2-oxobutanoate-forming) (EC 4.3.1.19), encoded by BN45_40036. KEGG R00996.
- H2O + citraconate(2-) ⇌ D-citramalate(2-) in the intracellular. (R)-2-Methylmalate hydro-lyase (EC 4.2.1.35), encoded by BN45_51402 or BN45_51403. KEGG R03896.

Genes: BN45_40036, BN45_50536, BN45_10371, BN45_51402, BN45_51403, BN45_51415, BN45_51424, BN45_110069, BN45_10210, BN45_50083, BN45_51425, BN45_51426, BN45_70128, BN45_90004

Subsystem: Valine, leucine and isoleucine biosynthesis